One subsystem of E. coli iJR904 (bioasp/meneco-pp), a genome-scale metabolic model of an organism or community that the file does not name: 10 reactions.
The model file names no subsystems; reactions are grouped by the subsystem or pathway that their identifiers have in BiGG, VMH, KEGG or MetaCyc, so a group may be only a fragment of its pathway.

1. Acetolactate synthase, EC 2.2.1.6
   H+ + 2 Pyruvate → CO2 + (S)-2-Acetolactate  (cytosol)

2. Ketol-acid reductoisomerase (2,3-dihydroxy-3-methylbutanoate), EC 1.1.1.383, 1.1.1.86
   (R)-2,3-Dihydroxy-3-methylbutanoate + NADP+ ⇌ H+ + NADPH + (S)-2-Acetolactate  (cytosol)

3. Dihydroxy-acid dehydratase (2,3-dihydroxy-3-methylbutanoate), EC 4.2.1.9
   (R)-2,3-Dihydroxy-3-methylbutanoate → H2O + 3-Methyl-2-oxobutanoate  (cytosol)

4. Valine transaminase, EC 2.6.1.42, 2.6.1.6
   2-Oxoglutarate + val-L ⇌ glu-L + 3-Methyl-2-oxobutanoate  (cytosol)

5. Isoleucine transaminase, EC 2.6.1.42
   2-Oxoglutarate + ile-L ⇌ glu-L + (S)-3-Methyl-2-oxopentanoate  (cytosol)

6. Leucine transaminase (irreversible), EC 2.6.1.42, 2.6.1.6, 2.6.1.67
   4-Methyl-2-oxopentanoate + glu-L → leu-L + 2-Oxoglutarate  (cytosol)

7. 3-isopropylmalate dehydratase, EC 4.2.1.33
   3-Carboxy-2-hydroxy-4-methylpentanoate ⇌ 2-Isopropylmaleate + H2O  (cytosol)

8. Ketol-acid reductoisomerase (2-Acetolactate), EC 1.1.1.86
   (S)-2-Aceto-2-hydroxybutanoate + H+ + NADPH ⇌ NADP+ + (R)-2,3-Dihydroxy-3-methylpentanoate  (cytosol)

9. Dihydroxy-acid dehydratase (2,3-dihydroxy-3-methylpentanoate), EC 4.2.1.9
   (R)-2,3-Dihydroxy-3-methylpentanoate → H2O + (S)-3-Methyl-2-oxopentanoate  (cytosol)

10. 2-Oxo-4-methyl-3-carboxypentanoate decarboxylation, EC 1.1.1.85
   3-Carboxy-4-methyl-2-oxopentanoate + H+ → CO2 + 4-Methyl-2-oxopentanoate  (cytosol)

Subsystem: Valine, leucine, and isoleucine metabolism